# Terpenoid backbone biosynthesis - Mannheimia haemolytica D174
KEGG pathway mhao00900
Organism: Mannheimia haemolytica D174 (Prokaryotes > Bacteria > other Gammaproteobacteria > Mannheimia)
Derived from the reference map by orthology, which does not show that the pathway is active here.
Class: Metabolism > Metabolism of terpenoids and polyketides

C5 isoprenoid biosynthesis, non-mevalonate pathway (module M00096, partly present)
Step 1: D-Glyceraldehyde 3-phosphate + Pyruvate <=> 1-Deoxy-D-xylulose 5-phosphate. Pyruvate + D-Glyceraldehyde 3-phosphate <=> 1-Deoxy-D-xylulose 5-phosphate + CO2 (R05636, EC 2.2.1.7). Catalysed by 1-deoxy-D-xylulose-5-phosphate synthase: J451_05145.
Step 2: 1-Deoxy-D-xylulose 5-phosphate => 2-C-Methyl-D-erythritol 4-phosphate. 2-C-Methyl-D-erythritol 4-phosphate + NADP+ <=> 1-Deoxy-D-xylulose 5-phosphate + NADPH + H+ (R05688, EC 1.1.1.267). Catalysed by 1-deoxy-D-xylulose-5-phosphate reductoisomerase: J451_12465.
Step 3: 2-C-Methyl-D-erythritol 4-phosphate => 4-(Cytidine 5'-diphospho)-2-C-methyl-D-erythritol. 2-C-Methyl-D-erythritol 4-phosphate + CTP <=> 4-(Cytidine 5'-diphospho)-2-C-methyl-D-erythritol + Diphosphate (R05633, EC 2.7.7.60). Catalysed by 2-C-methyl-D-erythritol 4-phosphate cytidylyltransferase: J451_13340.
Step 4: 4-(Cytidine 5'-diphospho)-2-C-methyl-D-erythritol => 2-Phospho-4-(cytidine 5'-diphospho)-2-C-methyl-D-erythritol. 4-(Cytidine 5'-diphospho)-2-C-methyl-D-erythritol + ATP <=> 2-Phospho-4-(cytidine 5'-diphospho)-2-C-methyl-D-erythritol + ADP (R05634, EC 2.7.1.148). Catalysed by 4-diphosphocytidyl-2-C-methyl-D-erythritol kinase: ipk (J451_00125).
Step 5: 2-Phospho-4-(cytidine 5'-diphospho)-2-C-methyl-D-erythritol => 2-C-Methyl-D-erythritol 2,4-cyclodiphosphate. 2-Phospho-4-(cytidine 5'-diphospho)-2-C-methyl-D-erythritol <=> 2-C-Methyl-D-erythritol 2,4-cyclodiphosphate + CMP (R05637, EC 4.6.1.12). Catalysed by 2-C-methyl-D-erythritol 2,4-cyclodiphosphate synthase: ispF (J451_13345).
Step 6: 2-C-Methyl-D-erythritol 2,4-cyclodiphosphate => 1-Hydroxy-2-methyl-2-butenyl 4-diphosphate. 2-C-Methyl-D-erythritol 2,4-cyclodiphosphate + 2 Reduced ferredoxin <=> 1-Hydroxy-2-methyl-2-butenyl 4-diphosphate + H2O + 2 Oxidized ferredoxin (R08689, EC 1.17.7.1). Catalysed by (E)-4-hydroxy-3-methylbut-2-enyl-diphosphate synthase: J451_05410. Alternatively: 1-Hydroxy-2-methyl-2-butenyl 4-diphosphate + H2O + Oxidized flavodoxin <=> 2-C-Methyl-D-erythritol 2,4-cyclodiphosphate + Reduced flavodoxin (R10859, EC 1.17.7.3). Catalysed by (E)-4-hydroxy-3-methylbut-2-enyl-diphosphate synthase: J451_05410.
Step 7: 1-Hydroxy-2-methyl-2-butenyl 4-diphosphate => Isopentenyl diphosphate. 1-Hydroxy-2-methyl-2-butenyl 4-diphosphate + 2 Reduced ferredoxin + 2 H+ <=> Isopentenyl diphosphate + 2 Oxidized ferredoxin + H2O (R05884, EC 1.17.7.4). Catalysed by 4-hydroxy-3-methylbut-2-en-1-yl diphosphate reductase: ispH (J451_08805).
Step 8: Isopentenyl diphosphate <=> Dimethylallyl diphosphate. Reaction R01123. No gene is listed for this step.

C10-C20 isoprenoid biosynthesis, bacteria (module M00364, partly present)
Step 1: Dimethylallyl diphosphate + Isopentenyl diphosphate => Geranyl diphosphate. Dimethylallyl diphosphate + Isopentenyl diphosphate <=> Diphosphate + Geranyl diphosphate (R01658, EC 2.5.1.1). Catalysed by farnesyl diphosphate synthase: J451_13575.
Step 2: Geranyl diphosphate + Isopentenyl diphosphate => trans,trans-Farnesyl diphosphate. Geranyl diphosphate + Isopentenyl diphosphate <=> Diphosphate + trans,trans-Farnesyl diphosphate (R02003, EC 2.5.1.10). Catalysed by farnesyl diphosphate synthase: J451_13575.
Step 3: trans,trans-Farnesyl diphosphate + Isopentenyl diphosphate => Geranylgeranyl diphosphate. Reaction R02061. No gene is listed for this step.

Further reactions
* trans-Anhydromevalonate 5-phosphate => Isopentenyl phosphate. trans-Anhydromevalonate 5-phosphate <=> Isopentenyl phosphate + CO2 (R12895, EC 4.1.1.126). Catalysed by flavin prenyltransferase: J451_00420.
* 1-Hydroxy-2-methyl-2-butenyl 4-diphosphate => Dimethylallyl diphosphate. Dimethylallyl diphosphate + 2 Oxidized ferredoxin + H2O <=> 1-Hydroxy-2-methyl-2-butenyl 4-diphosphate + 2 Reduced ferredoxin + 2 H+ (R08210, EC 1.17.7.4). Catalysed by 4-hydroxy-3-methylbut-2-en-1-yl diphosphate reductase: ispH.
* trans,trans-Farnesyl diphosphate => di-trans,poly-cis-Undecaprenyl diphosphate. trans,trans-Farnesyl diphosphate + 8 Isopentenyl diphosphate <=> di-trans,poly-cis-Undecaprenyl diphosphate + 8 Diphosphate (R06447, EC 2.5.1.31). Catalysed by undecaprenyl diphosphate synthase: J451_13315.
* trans,trans-Farnesyl diphosphate => all-trans-Octaprenyl diphosphate. trans,trans-Farnesyl diphosphate + 5 Isopentenyl diphosphate <=> all-trans-Octaprenyl diphosphate + 5 Diphosphate (R09248, EC 2.5.1.90). Catalysed by octaprenyl-diphosphate synthase: J451_06475.
